Pathway: Metabolic pathways - Affinundibacterium cyanobacteriorum (part 4 of 5)
KEGG pathway ucy01100
Organism: Affinundibacterium cyanobacteriorum (Prokaryotes > Bacteria > Betaproteobacteria > Affinundibacterium)
The steps and any description are KEGG's general ones. This genome's genes are matched to them by orthology.
Only part of this genome's gene assignments is listed here.

Isoleucine biosynthesis, pyruvate => 2-oxobutanoate (module M00535, partly present):
3. 2-Methylmaleate <=> D-erythro-3-Methylmalate. 2-Methylmaleate + H2O <=> D-erythro-3-Methylmalate (R03898, EC 4.2.1.35). Catalysed by 3-isopropylmalate/(R)-2-methylmalate dehydratase large subunit: leuC; 3-isopropylmalate/(R)-2-methylmalate dehydratase small subunit: leuD.
4. D-erythro-3-Methylmalate <=> 2-Oxobutanoate. 2-Oxobutanoate + CO2 + NADH + H+ <=> D-erythro-3-Methylmalate + NAD+ (R00994, EC 1.1.1.85). Catalysed by 3-isopropylmalate dehydrogenase: leuB.

Thiamine biosynthesis, archaea, AIR (+ NAD+) => TMP/TPP (module M00896, partly present):
1. Glycine + NAD+ <=> ADP-5-ethyl-4-methylthiazole-2-carboxylate. Reaction R12026.
2. ADP-5-ethyl-4-methylthiazole-2-carboxylate <=> 2-(2-Carboxy-4-methylthiazol-5-yl)ethyl phosphate. Reaction R10711.
3. New starting compound: Aminoimidazole ribotide <=> 4-Amino-2-methyl-5-(phosphooxymethyl)pyrimidine. Aminoimidazole ribotide + S-Adenosyl-L-methionine <=> 4-Amino-2-methyl-5-(phosphooxymethyl)pyrimidine + 5'-Deoxyadenosine + L-Methionine + Formate + CO (R03472, EC 4.1.99.17). Catalysed by phosphomethylpyrimidine synthase: thiC (RF679_16265).
4. 4-Amino-2-methyl-5-(phosphooxymethyl)pyrimidine <=> 4-Amino-5-hydroxymethyl-2-methylpyrimidine diphosphate. Reaction R04509.
5. 4-Amino-5-hydroxymethyl-2-methylpyrimidine diphosphate + 2-(2-Carboxy-4-methylthiazol-5-yl)ethyl phosphate <=> Thiamin monophosphate. 4-Amino-5-hydroxymethyl-2-methylpyrimidine diphosphate + 2-(2-Carboxy-4-methylthiazol-5-yl)ethyl phosphate <=> Thiamin monophosphate + Diphosphate + CO2 (R10712, EC 2.5.1.3). Catalysed by thiamine-phosphate pyrophosphorylase: thiE (RF679_16245).
6. Thiamin monophosphate <=> Thiamin diphosphate. ATP + Thiamin monophosphate <=> ADP + Thiamin diphosphate (R00617, EC 2.7.4.16). Catalysed by thiamine-monophosphate kinase: thiL (RF679_07185).

Serine biosynthesis, glycerate-3P => serine (module M00020, partly present):
1. 3-Phospho-D-glycerate <=> 3-Phosphonooxypyruvate. Reaction R01513.
2. 3-Phosphonooxypyruvate <=> O-Phospho-L-serine. O-Phospho-L-serine + 2-Oxoglutarate <=> 3-Phosphonooxypyruvate + L-Glutamate (R04173, EC 2.6.1.52). Catalysed by phosphoserine aminotransferase: serC.
3. O-Phospho-L-serine <=> L-Serine. O-Phospho-L-serine + H2O <=> L-Serine + Orthophosphate (R00582, EC 3.1.3.3). Catalysed by phosphoserine phosphatase: serB (RF679_09935).

Guanine ribonucleotide degradation, GMP => Urate (module M00959, partly present):
1. GMP <=> Guanosine. GMP + H2O <=> Guanosine + Orthophosphate (R01227, EC 3.1.3.5). Catalysed by 5'/3'-nucleotidase: surE.
2. Guanosine <=> Guanine. Guanosine + Orthophosphate <=> Guanine + alpha-D-Ribose 1-phosphate (R02147, EC 2.4.2.1). Catalysed by purine-nucleoside/S-methyl-5'-thioadenosine phosphorylase / adenosine deaminase: pgeF.
3. Guanine <=> Xanthine. Reaction R01676.
4. Xanthine <=> Urate. Reaction R02103 or R02107.

CDP-Abe biosynthesis, Glc-1P => CDP-Abe (module M01030, partly present):
1. D-Glucose 1-phosphate <=> CDP-glucose. CTP + D-Glucose 1-phosphate <=> Diphosphate + CDP-glucose (R00956, EC 2.7.7.33). Catalysed by glucose-1-phosphate cytidylyltransferase: rfbF (RF679_08080).
2. CDP-glucose <=> CDP-4-dehydro-6-deoxy-D-glucose. CDP-glucose <=> CDP-4-dehydro-6-deoxy-D-glucose + H2O (R02426, EC 4.2.1.45). Catalysed by CDP-glucose 4,6-dehydratase: rfbG (RF679_08085).
3. CDP-4-dehydro-6-deoxy-D-glucose <=> CDP-4-dehydro-3,6-dideoxy-D-glucose. Reaction R03391 or R03392.
4. CDP-4-dehydro-3,6-dideoxy-D-glucose <=> CDP-abequose. Reaction R08711.

Further reactions:
  Acetyl-CoA <=> Malonyl-CoA. ATP + Acetyl-CoA + HCO3- <=> ADP + Orthophosphate + Malonyl-CoA (R00742, EC 6.4.1.2). Catalysed by acetyl-CoA carboxylase, biotin carboxylase subunit: accC (RF679_12525); acetyl-CoA carboxylase carboxyl transferase subunit beta: accD (RF679_10170); acetyl-CoA carboxylase biotin carboxyl carrier protein: accB (RF679_12520).
  3-Oxopropanoate <=> 3-Hydroxypropanoate. 3-Hydroxypropanoate + NADP+ <=> 3-Oxopropanoate + NADPH + H+ (R09289, EC 1.1.1.-). Catalysed by 3-hydroxypropanoate dehydrogenase: RF679_10275.
  3-Hydroxypropionyl-CoA <=> Propenoyl-CoA. 3-Hydroxypropionyl-CoA <=> Propenoyl-CoA + H2O (R03045, EC 4.2.1.17). Catalysed by enoyl-CoA hydratase: RF679_03050.
  Malonyl-CoA + Acyl-carrier protein <=> Malonyl-[acyl-carrier protein]. Malonyl-CoA + Acyl-carrier protein <=> CoA + Malonyl-[acyl-carrier protein] (R01626, EC 2.3.1.39). Catalysed by [acyl-carrier-protein] S-malonyltransferase: fabD (RF679_09010).
  3-Oxo-OPC8-CoA <=> OPC6-CoA. OPC6-CoA + Acetyl-CoA <=> CoA + 3-Oxo-OPC8-CoA (R07891, EC 2.3.1.16). Catalysed by acetyl-CoA acyltransferase: RF679_15355.
  3-Oxo-OPC6-CoA <=> OPC4-CoA. OPC4-CoA + Acetyl-CoA <=> CoA + 3-Oxo-OPC6-CoA (R07895, EC 2.3.1.16). Catalysed by acetyl-CoA acyltransferase: RF679_15355.
  3-Oxo-OPC4-CoA <=> (+)-7-Isojasmonic acid CoA. (+)-7-Isojasmonic acid CoA + Acetyl-CoA <=> CoA + 3-Oxo-OPC4-CoA (R07899, EC 2.3.1.16). Catalysed by acetyl-CoA acyltransferase: RF679_15355.
  S-Adenosylmethioninamine <=> 5'-Methylthioadenosine. S-Adenosylmethioninamine + Putrescine <=> 5'-Methylthioadenosine + Spermidine (R01920, EC 2.5.1.16). Catalysed by spermidine synthase: speE (RF679_07250).
  5'-Methylthioadenosine <=> S-Methyl-5-thio-D-ribose 1-phosphate. 5'-Methylthioadenosine + Orthophosphate <=> Adenine + S-Methyl-5-thio-D-ribose 1-phosphate (R01402, EC 2.4.2.28). Catalysed by purine-nucleoside/S-methyl-5'-thioadenosine phosphorylase / adenosine deaminase: pgeF.
  Uroporphyrinogen III <=> Precorrin 2. 2 S-Adenosyl-L-methionine + Uroporphyrinogen III <=> 2 S-Adenosyl-L-homocysteine + Precorrin 2 (R03194, EC 2.1.1.107). Catalysed by uroporphyrin-III C-methyltransferase: cobA (RF679_05600).
  Geranylgeranyl diphosphate <=> Prephytoene diphosphate. 2 Geranylgeranyl diphosphate <=> Diphosphate + Prephytoene diphosphate (R02065, EC 2.5.1.32). Catalysed by 15-cis-phytoene synthase: hpnD (RF679_10895).
  Prephytoene diphosphate <=> 15-cis-Phytoene. Prephytoene diphosphate <=> Diphosphate + 15-cis-Phytoene (R04218, EC 2.5.1.32). Catalysed by 15-cis-phytoene synthase: hpnD.
  5-Oxopentanoate <=> Glutarate. 5-Oxopentanoate + NAD+ + H2O <=> Glutarate + NADH + H+ (R02401, EC 1.2.1.20). Catalysed by succinate-semialdehyde dehydrogenase / glutarate-semialdehyde dehydrogenase: RF679_12240.
  Glycolate + Oxygen <=> Glyoxylate + Hydrogen peroxide (R00475, EC 1.1.3.15). Catalysed by glycolate dehydrogenase FAD-binding subunit: glcE (RF679_14510); glycolate dehydrogenase iron-sulfur subunit: glcF (RF679_14505).
  1-Deoxy-D-xylulose 5-phosphate + Iminoglycine + Thiocarboxy-[sulfur-carrier protein] <=> 2-[(2R,5Z)-2-Carboxy-4-methylthiazol-5(2H)-ylidene]ethyl phosphate. 1-Deoxy-D-xylulose 5-phosphate + Iminoglycine + Thiocarboxy-[sulfur-carrier protein] <=> 2-[(2R,5Z)-2-Carboxy-4-methylthiazol-5(2H)-ylidene]ethyl phosphate + Sulfur-carrier protein + 2 H2O (R10247, EC 2.8.1.10). Catalysed by thiazole synthase: RF679_16255.
  4-Hydroxybenzoate + all-trans-Polyprenyl diphosphate <=> 4-Hydroxy-3-polyprenylbenzoate. all-trans-Polyprenyl diphosphate + 4-Hydroxybenzoate <=> 4-Hydroxy-3-polyprenylbenzoate + Diphosphate (R05000, EC 2.5.1.39). Catalysed by 4-hydroxybenzoate polyprenyltransferase: ubiA (RF679_14855).
  4-Hydroxy-3-polyprenylbenzoate <=> 2-Polyprenylphenol. 2-Polyprenylphenol + CO2 <=> 4-Hydroxy-3-polyprenylbenzoate (R04985, EC 4.1.1.98). Catalysed by 4-hydroxy-3-polyprenylbenzoate decarboxylase: ubiD (RF679_10575).
  2-Polyprenyl-6-hydroxyphenol <=> 2-Polyprenyl-6-methoxyphenol. 2-Polyprenyl-6-hydroxyphenol + S-Adenosyl-L-methionine <=> 2-Polyprenyl-6-methoxyphenol + S-Adenosyl-L-homocysteine (R08769, EC 2.1.1.222). Catalysed by 2-polyprenyl-6-hydroxyphenyl methylase / 3-demethylubiquinone-9 3-methyltransferase: ubiG (RF679_12120).
  3-Demethylubiquinol <=> Ubiquinol. S-Adenosyl-L-methionine + 3-Demethylubiquinol <=> S-Adenosyl-L-homocysteine + Ubiquinol (R12657, EC 2.1.1.64). Catalysed by 2-polyprenyl-6-hydroxyphenyl methylase / 3-demethylubiquinone-9 3-methyltransferase: ubiG.
  UDP-glucose <=> UDP-glucuronate. UDP-glucose + H2O + 2 NAD+ <=> UDP-glucuronate + 2 NADH + 2 H+ (R00286, EC 1.1.1.22). Catalysed by UDPglucose 6-dehydrogenase: RF679_12060.
  L-Homocysteine <=> L-Methionine. 5-Methyltetrahydrofolate + L-Homocysteine <=> Tetrahydrofolate + L-Methionine (R00946, EC 2.1.1.13). Catalysed by 5-methyltetrahydrofolate--homocysteine methyltransferase: metH (RF679_18210).
  Cob(II)yrinate a,c diamide <=> Adenosyl cobyrinate a,c diamide. 2 ATP + 2 Cob(II)yrinate a,c diamide + [Reduced NADPH---hemoprotein reductase] <=> 2 Triphosphate + 2 Adenosyl cobyrinate a,c diamide + [Oxidized NADPH---hemoprotein reductase] (R12184, EC 2.5.1.17). Catalysed by cob(I)alamin adenosyltransferase: cobO (RF679_11570).
  5-Carboxy-2-pentenoyl-CoA <=> (3S)-3-Hydroxyadipyl-CoA. 5-Carboxy-2-pentenoyl-CoA + H2O <=> (3S)-3-Hydroxyadipyl-CoA (R06942, EC 4.2.1.17). Catalysed by enoyl-CoA hydratase: RF679_03050.
  3-Oxoadipyl-CoA <=> Succinyl-CoA. Succinyl-CoA + Acetyl-CoA <=> CoA + 3-Oxoadipyl-CoA (R00829, EC 2.3.1.16). Catalysed by acetyl-CoA acyltransferase: RF679_15355.
  3,4-Dihydroxy-L-phenylalanine <=> 4,5-seco-Dopa. 3,4-Dihydroxy-L-phenylalanine + Oxygen <=> 4,5-seco-Dopa (R08836, EC 1.13.11.-). Catalysed by 4,5-DOPA dioxygenase extradiol: ygiD (RF679_18335).
  Coproporphyrin III <=> Fe-coproporphyrin III. Fe-coproporphyrin III + 2 H+ <=> Coproporphyrin III + Fe2+ (R11329, EC 4.99.1.9). Catalysed by protoporphyrin/coproporphyrin ferrochelatase: hemH.
  [Dihydrolipoyllysine-residue (2-methylpropanoyl)transferase] S-(3-methylbutanoyl)dihydrolipoyllysine <=> 3-Methylbutanoyl-CoA + Enzyme N6-(dihydrolipoyl)lysine. 3-Methylbutanoyl-CoA + Enzyme N6-(dihydrolipoyl)lysine <=> CoA + [Dihydrolipoyllysine-residue (2-methylpropanoyl)transferase] S-(3-methylbutanoyl)dihydrolipoyllysine (R04097, EC 2.3.1.168). Catalysed by 2-oxoisovalerate dehydrogenase E2 component (dihydrolipoyl transacylase): RF679_16835.
  Indoleglycerol phosphate <=> Indole. Indoleglycerol phosphate <=> Indole + D-Glyceraldehyde 3-phosphate (R02340, EC 4.2.1.20). Catalysed by tryptophan synthase alpha chain: trpA; tryptophan synthase beta chain: trpB.
  3-Methyl-2-oxobutanoic acid <=> 2-Dehydropantoate. 5,10-Methylenetetrahydrofolate + 3-Methyl-2-oxobutanoic acid + H2O <=> Tetrahydrofolate + 2-Dehydropantoate (R01226, EC 2.1.2.11). Catalysed by 3-methyl-2-oxobutanoate hydroxymethyltransferase: panB (RF679_11315).
  Acetate <=> Acetyl-CoA. ATP + Acetate + CoA <=> AMP + Diphosphate + Acetyl-CoA (R00235, EC 6.2.1.1). Catalysed by acetyl-CoA synthetase: acs (RF679_07680).
  D-Glucose 1-phosphate <=> UDP-glucose. UTP + D-Glucose 1-phosphate <=> Diphosphate + UDP-glucose (R00289, EC 2.7.7.9). Catalysed by UTP--glucose-1-phosphate uridylyltransferase: galU (RF679_09150).
  5,10-Methylenetetrahydrofolate <=> 5-Methyltetrahydrofolate. 5-Methyltetrahydrofolate + NAD+ <=> 5,10-Methylenetetrahydrofolate + NADH + H+ (R07168, EC 1.5.1.54). Catalysed by methylenetetrahydrofolate reductase (NADH): metF (RF679_02995).
  Thiamin monophosphate <=> Thiamine. Thiamin monophosphate + H2O <=> Thiamine + Orthophosphate (R02135, EC 3.1.3.100). Catalysed by ribosome biogenesis GTPase / thiamine phosphate phosphatase: rsgA (RF679_05655).
  L-Tryptophan <=> Tryptamine. L-Tryptophan <=> Tryptamine + CO2 (R00685, EC 4.1.1.105, 4.1.1.28). Catalysed by aromatic-L-amino-acid/L-tryptophan decarboxylase: RF679_06490.
  L-Glutamine <=> Carbamoyl phosphate. 2 ATP + L-Glutamine + HCO3- + H2O <=> 2 ADP + Orthophosphate + L-Glutamate + Carbamoyl phosphate (R00575, EC 6.3.5.5). Catalysed by carbamoyl-phosphate synthase large subunit: carB (RF679_10255); carbamoyl-phosphate synthase small subunit: carA (RF679_10260).
  N-Carbamoyl-L-aspartate <=> (S)-Dihydroorotate. (S)-Dihydroorotate + H2O <=> N-Carbamoyl-L-aspartate (R01993, EC 3.5.2.3). Catalysed by dihydroorotase: RF679_12365.
  Orotate + 5-Phospho-alpha-D-ribose 1-diphosphate <=> Orotidine 5'-phosphate. Orotidine 5'-phosphate + Diphosphate <=> Orotate + 5-Phospho-alpha-D-ribose 1-diphosphate (R01870, EC 2.4.2.10). Catalysed by orotate phosphoribosyltransferase: pyrE (RF679_02005).
  Orotidine 5'-phosphate <=> UMP. Orotidine 5'-phosphate <=> UMP + CO2 (R00965, EC 4.1.1.23). Catalysed by orotidine-5'-phosphate decarboxylase: pyrF (RF679_07170).
  UDP-L-Ara4FN <=> Undecaprenyl phosphate alpha-L-Ara4FN. UDP-L-Ara4FN + di-trans,poly-cis-Undecaprenyl phosphate <=> Undecaprenyl phosphate alpha-L-Ara4FN + UDP (R07661, EC 2.4.2.53). Catalysed by undecaprenyl-phosphate 4-deoxy-4-formamido-L-arabinose transferase: RF679_09455.
  L-Threonine <=> 2-Oxobutanoate. L-Threonine <=> 2-Oxobutanoate + Ammonia (R00996, EC 4.3.1.19). Catalysed by threonine dehydratase: ilvA (RF679_04225).
  7,8-Dihydroneopterin 3'-triphosphate <=> 6-Pyruvoyltetrahydropterin. 7,8-Dihydroneopterin 3'-triphosphate <=> 6-Pyruvoyltetrahydropterin + Triphosphate (R04286, EC 4.2.3.12). Catalysed by 6-pyruvoyltetrahydropterin/6-carboxytetrahydropterin synthase: queD.
  L-Tyrosine <=> Tyramine. L-Tyrosine <=> Tyramine + CO2 (R00736, EC 4.1.1.28). Catalysed by aromatic-L-amino-acid/L-tryptophan decarboxylase: RF679_06490.
  (R)-Pantoate + beta-Alanine <=> Pantothenate. ATP + (R)-Pantoate + beta-Alanine <=> AMP + Diphosphate + Pantothenate (R02473, EC 6.3.2.1). Catalysed by pantoate--beta-alanine ligase: panC (RF679_10360).
  O-Phospho-L-homoserine <=> L-Threonine. O-Phospho-L-homoserine + H2O <=> L-Threonine + Orthophosphate (R01466, EC 4.2.3.1). Catalysed by threonine synthase: thrC (RF679_07090).
  4'-Dephosphorylated 1-PEtN-KDO-lipid A <=> H. pylori KDO-lipid A. 4'-Dephosphorylated 1-PEtN-KDO-lipid A + H2O <=> H. pylori KDO-lipid A + (R)-3-(Tetradecanoyloxy)hexadecanoic acid (R12204, EC 3.1.1.-). Catalysed by lipid A 3-O-deacylase: RF679_11485.
  L-Serine <=> Pyruvate. L-Serine <=> Pyruvate + Ammonia (R00220, EC 4.3.1.19). Catalysed by threonine dehydratase: ilvA.
  8-Amino-7-(carboxyamino)nonanoate <=> Dethiobiotin. 8-Amino-7-(carboxyamino)nonanoate + ATP <=> Dethiobiotin + ADP + Orthophosphate (R12934, EC 6.3.3.3). Catalysed by dethiobiotin synthetase: bioD.
  GDP-mannose <=> GDP-4-dehydro-6-deoxy-D-mannose. GDP-mannose <=> GDP-4-dehydro-6-deoxy-D-mannose + H2O (R00888, EC 4.2.1.47). Catalysed by GDPmannose 4,6-dehydratase: gmd (RF679_02010).
  5-Hydroxy-L-tryptophan <=> Serotonin. 5-Hydroxy-L-tryptophan <=> Serotonin + CO2 (R02701, EC 4.1.1.28). Catalysed by aromatic-L-amino-acid/L-tryptophan decarboxylase: RF679_06490.
  3,4-Dihydroxy-L-phenylalanine <=> Dopamine. 3,4-Dihydroxy-L-phenylalanine <=> Dopamine + CO2 (R02080, EC 4.1.1.28). Catalysed by aromatic-L-amino-acid/L-tryptophan decarboxylase: RF679_06490.
  Sulfate <=> Adenylyl sulfate. ATP + Sulfate <=> Diphosphate + Adenylyl sulfate (R00529, EC 2.7.7.4). Catalysed by sulfate adenylyltransferase subunit 2: cysD (RF679_05610).
  (S)-1-Pyrroline-5-carboxylate <=> L-Proline. L-Proline + NAD+ <=> (S)-1-Pyrroline-5-carboxylate + NADH + H+ (R01248, EC 1.5.1.2). Catalysed by pyrroline-5-carboxylate reductase: proC.
  4-Amino-5-hydroxymethyl-2-methylpyrimidine diphosphate + 4-Methyl-5-(2-phosphooxyethyl)thiazole <=> Thiamin monophosphate. 4-Amino-5-hydroxymethyl-2-methylpyrimidine diphosphate + 4-Methyl-5-(2-phosphooxyethyl)thiazole <=> Diphosphate + Thiamin monophosphate (R03223, EC 2.5.1.3). Catalysed by thiamine-phosphate pyrophosphorylase: thiE.
  D-glycero-alpha-D-manno-Heptose 1,7-bisphosphate <=> D-glycero-alpha-D-manno-Heptose 1-phosphate. D-glycero-alpha-D-manno-Heptose 1,7-bisphosphate + H2O <=> D-glycero-alpha-D-manno-Heptose 1-phosphate + Orthophosphate (R09771, EC 3.1.3.83). Catalysed by D-glycero-D-manno-heptose 1,7-bisphosphate phosphatase: gmhB.
  3-(Methylthio)propanoyl-CoA <=> 3-(Methylthio)acryloyl-CoA. 3-(Methylthio)propanoyl-CoA + Acceptor <=> 3-(Methylthio)acryloyl-CoA + Reduced acceptor (R11130, EC 1.3.99.41). Catalysed by 3-(methylsulfanyl)propanoyl-CoA dehydrogenase: RF679_13135.
  Succinate semialdehyde <=> Succinate. Succinate semialdehyde + NAD+ + H2O <=> Succinate + NADH + H+ (R00713, EC 1.2.1.16). Catalysed by succinate-semialdehyde dehydrogenase / glutarate-semialdehyde dehydrogenase: RF679_12240.
  Succinate semialdehyde <=> Succinate. Succinate semialdehyde + NADP+ + H2O <=> Succinate + NADPH + H+ (R00714, EC 1.2.1.16, 1.2.1.79). Catalysed by succinate-semialdehyde dehydrogenase / glutarate-semialdehyde dehydrogenase: RF679_12240.
  L-Arogenate <=> L-Phenylalanine. L-Arogenate <=> L-Phenylalanine + H2O + CO2 (R00691, EC 4.2.1.51, 4.2.1.91). Catalysed by cyclohexadienyl dehydratase: aroQ; chorismate mutase / prephenate dehydratase: pheA.
  Nitrate <=> Nitrite. Nitrate + Hydroquinone <=> Nitrite + Quinone + H2O (R09497, EC 1.7.5.1). Catalysed by nitrate reductase / nitrite oxidoreductase, beta subunit: narH; nitrate reductase gamma subunit: narI.
  Hexadecanoic acid <=> Palmitoyl-CoA. ATP + Hexadecanoic acid + CoA <=> AMP + Palmitoyl-CoA + Diphosphate (R01280, EC 6.2.1.3). Catalysed by long-chain-fatty-acid---CoA ligase: RF679_16465.
  Ubiquinone + NADH + H+ => Ubiquinol + NAD+. Ubiquinone + NADH + H+ + 4 H+ <=> Ubiquinol + NAD+ + 4 H+ (R11945, EC 7.1.1.2). Catalysed by NADH-quinone oxidoreductase subunit A: RF679_07725; NADH-quinone oxidoreductase subunit D: RF679_07740; NADH-quinone oxidoreductase subunit E: nuoE (RF679_07745); NADH-quinone oxidoreductase subunit F: nuoF (RF679_07750); NADH-quinone oxidoreductase subunit G: nuoG (RF679_07755); NADH-quinone oxidoreductase subunit H: nuoH (RF679_07760); NADH-quinone oxidoreductase subunit I: nuoI (RF679_07765); NADH-quinone oxidoreductase subunit K: nuoK (RF679_07775); NADH-quinone oxidoreductase subunit L: nuoL (RF679_07780); NADH-quinone oxidoreductase subunit N: nuoN (RF679_07790).
  2-Oxoadipate <=> Glutaryl-CoA. 2-Oxoadipate + CoA + NAD+ <=> Glutaryl-CoA + CO2 + NADH + H+ (R01933, EC 1.2.1.-). Catalysed by dihydrolipoyl dehydrogenase: lpdA; 2-oxoglutarate dehydrogenase E2 component (dihydrolipoamide succinyltransferase): odhB.
  Malonyl-[acyl-carrier protein] + Hexadecanoyl-[acp] <=> 3-Oxostearoyl-[acp]. Hexadecanoyl-[acp] + Malonyl-[acyl-carrier protein] <=> 3-Oxostearoyl-[acp] + Acyl-carrier protein + CO2 (R07762, EC 2.3.1.179). Catalysed by 3-oxoacyl-[acyl-carrier-protein] synthase II: fabF.
  3-Oxostearoyl-[acp] <=> (3R)-3-Hydroxyoctadecanoyl-[acyl-carrier protein]. 3-Oxostearoyl-[acp] + NADPH + H+ <=> (3R)-3-Hydroxyoctadecanoyl-[acyl-carrier protein] + NADP+ (R07763, EC 1.1.1.100). Catalysed by 3-oxoacyl-[acyl-carrier protein] reductase: fabG.
  (3R)-3-Hydroxyoctadecanoyl-[acyl-carrier protein] <=> (2E)-Octadecenoyl-[acp]. (3R)-3-Hydroxyoctadecanoyl-[acyl-carrier protein] <=> (2E)-Octadecenoyl-[acp] + H2O (R07764, EC 2.3.1.-, 4.2.1.-). Catalysed by 3-hydroxyacyl-[acyl-carrier-protein] dehydratase: fabZ.
  (2E)-Octadecenoyl-[acp] <=> Octadecanoyl-[acyl-carrier protein]. (2E)-Octadecenoyl-[acp] + NADH + H+ <=> Octadecanoyl-[acyl-carrier protein] + NAD+ (R07765, EC 1.3.1.9). Catalysed by enoyl-[acyl-carrier protein] reductase I: fabI.
  CoA <=> Acyl-carrier protein. CoA + Apo-[acyl-carrier protein] <=> Adenosine 3',5'-bisphosphate + Acyl-carrier protein (R01625, EC 2.7.8.7). Catalysed by holo-[acyl-carrier protein] synthase: acpS (RF679_10680).
  Poly-beta-hydroxybutyrate <=> (R)-3-((R)-3-Hydroxybutanoyloxy)butanoate. Poly-beta-hydroxybutyrate + H2O <=> Poly[(R)-3-hydroxybutanoate]x + (R)-3-((R)-3-Hydroxybutanoyloxy)butanoate (R05118, EC 3.1.1.75). Catalysed by poly(3-hydroxybutyrate) depolymerase: phaZ (RF679_08200).
  3-Oxopropanoate <=> beta-Alanine. L-Alanine + 3-Oxopropanoate <=> Pyruvate + beta-Alanine (R00907, EC 2.6.1.18). Catalysed by beta-alanine--pyruvate transaminase: RF679_08915.
  Propanoyl-CoA <=> 2-Methylacetoacetyl-CoA. Propanoyl-CoA + Acetyl-CoA <=> CoA + 2-Methylacetoacetyl-CoA (R00927, EC 2.3.1.16). Catalysed by acetyl-CoA acyltransferase: RF679_15355.
  Propanoyl-CoA <=> Enzyme N6-(S-propyldihydrolipoyl)lysine. Propanoyl-CoA + Enzyme N6-(dihydrolipoyl)lysine <=> CoA + Enzyme N6-(S-propyldihydrolipoyl)lysine (R10998, EC 2.3.1.168). Catalysed by 2-oxoisovalerate dehydrogenase E2 component (dihydrolipoyl transacylase): RF679_16835.
  L-Glutamate <=> L-Glutamine. L-Glutamine + H2O <=> L-Glutamate + Ammonia (R00256, EC 3.5.1.2, 6.3.5.5). Catalysed by glutaminase: RF679_04655; carbamoyl-phosphate synthase large subunit: carB; carbamoyl-phosphate synthase small subunit: carA.
  L-Glutamate <=> D-Glutamate (R00260, EC 5.1.1.3). Catalysed by glutamate racemase: murI (RF679_07665).
  L-Glutamate <=> (S)-1-Pyrroline-5-carboxylate. (S)-1-Pyrroline-5-carboxylate + NAD+ + 2 H2O <=> L-Glutamate + NADH + H+ (R00707, EC 1.2.1.88). Catalysed by RHH-type transcriptional regulator, proline utilization regulon repressor / proline dehydrogenase / delta 1-pyrroline-5-carboxylate dehydrogenase: putA.
  2-Oxoglutarate <=> L-Glutamate. L-Glutamate + NAD+ + H2O <=> 2-Oxoglutarate + Ammonia + NADH + H+ (R00243, EC 1.4.1.2). Catalysed by glutamate dehydrogenase: RF679_01065.
  L-erythro-4-Hydroxyglutamate <=> L-1-Pyrroline-3-hydroxy-5-carboxylate. L-1-Pyrroline-3-hydroxy-5-carboxylate + NAD+ + 2 H2O <=> L-erythro-4-Hydroxyglutamate + NADH + H+ (R04444, EC 1.2.1.88). Catalysed by RHH-type transcriptional regulator, proline utilization regulon repressor / proline dehydrogenase / delta 1-pyrroline-5-carboxylate dehydrogenase: putA.
  L-erythro-4-Hydroxyglutamate <=> L-1-Pyrroline-3-hydroxy-5-carboxylate. L-1-Pyrroline-3-hydroxy-5-carboxylate + NADP+ + 2 H2O <=> L-erythro-4-Hydroxyglutamate + NADPH + H+ (R04445, EC 1.2.1.88). Catalysed by RHH-type transcriptional regulator, proline utilization regulon repressor / proline dehydrogenase / delta 1-pyrroline-5-carboxylate dehydrogenase: putA.
  L-erythro-4-Hydroxyglutamate <=> L-4-Hydroxyglutamate semialdehyde. L-erythro-4-Hydroxyglutamate + NADH + H+ <=> L-4-Hydroxyglutamate semialdehyde + NAD+ + H2O (R05051, EC 1.2.1.88). Catalysed by RHH-type transcriptional regulator, proline utilization regulon repressor / proline dehydrogenase / delta 1-pyrroline-5-carboxylate dehydrogenase: putA.
  Glyoxylate <=> Glycolate. Glycolate + Acceptor <=> Glyoxylate + Reduced acceptor (R00476, EC 1.1.99.14). Catalysed by glycolate dehydrogenase FAD-binding subunit: glcE; glycolate dehydrogenase iron-sulfur subunit: glcF.
  Glycine <=> L-2-Amino-3-oxobutanoic acid. Acetyl-CoA + Glycine <=> CoA + L-2-Amino-3-oxobutanoic acid (R00371, EC 2.3.1.29). Catalysed by glycine C-acetyltransferase: kbl (RF679_07040).
  Glycine <=> L-Threonine. L-Threonine <=> Glycine + Acetaldehyde (R00751, EC 4.1.2.48). Catalysed by threonine aldolase: ltaE (RF679_11855).
  Acetate <=> Acetyl adenylate. ATP + Acetate <=> Diphosphate + Acetyl adenylate (R00316, EC 6.2.1.1). Catalysed by acetyl-CoA synthetase: acs.
  Acetyl adenylate <=> Acetyl-CoA. Acetyl adenylate + CoA <=> AMP + Acetyl-CoA (R00236, EC 6.2.1.1). Catalysed by acetyl-CoA synthetase: acs.
  Pyruvate <=> Acetyl-CoA. Pyruvate + CoA + NAD+ <=> Acetyl-CoA + CO2 + NADH + H+ (R00209, EC 1.2.1.104). Catalysed by pyruvate dehydrogenase E1 component: aceE (RF679_07595); dihydrolipoyl dehydrogenase: lpdA; pyruvate dehydrogenase E2 component (dihydrolipoyllysine-residue acetyltransferase): aceF (RF679_07600).
  L-Cysteine + [Enzyme]-cysteine <=> [Enzyme]-S-sulfanylcysteine. [Enzyme]-cysteine + L-Cysteine <=> [Enzyme]-S-sulfanylcysteine + L-Alanine (R07460, EC 2.8.1.7). Catalysed by cysteine desulfurase: RF679_11040.
  Phosphoenolpyruvate <=> Pyruvate. Nucleoside triphosphate + Pyruvate <=> NDP + Phosphoenolpyruvate (R02320, EC 2.7.1.40). Catalysed by pyruvate kinase: pyk.
  Oxaloacetate <=> L-Aspartate. L-Aspartate + H2O + Oxygen <=> Oxaloacetate + Ammonia + Hydrogen peroxide (R00357, EC 1.4.3.16). Catalysed by L-aspartate oxidase: nadB.
  2-Oxoglutarate <=> Succinyl-CoA. 2-Oxoglutarate + CoA + NAD+ <=> Succinyl-CoA + CO2 + NADH + H+ (R08549, EC 1.2.1.105). Catalysed by dihydrolipoyl dehydrogenase: lpdA; 2-oxoglutarate dehydrogenase E2 component (dihydrolipoamide succinyltransferase): odhB.
  D-Glutamate <=> D-Glutamine. D-Glutamine + H2O <=> D-Glutamate + Ammonia (R01579, EC 3.5.1.2). Catalysed by glutaminase: RF679_04655.
  2-Methylprop-2-enoyl-CoA <=> (S)-3-Hydroxyisobutyryl-CoA. 2-Methylprop-2-enoyl-CoA + H2O <=> (S)-3-Hydroxyisobutyryl-CoA (R04224, EC 4.2.1.17). Catalysed by enoyl-CoA hydratase: RF679_03050.
  (S)-Methylmalonate semialdehyde <=> L-3-Aminoisobutanoate. L-Alanine + (S)-Methylmalonate semialdehyde <=> Pyruvate + L-3-Aminoisobutanoate (R04187, EC 2.6.1.18). Catalysed by beta-alanine--pyruvate transaminase: RF679_08915.
  2-Methylpropanoyl-CoA <=> [Dihydrolipoyllysine-residue (2-methylpropanoyl)transferase] S-(2-methylpropanoyl)dihydrolipoyllysine. 2-Methylpropanoyl-CoA + Enzyme N6-(dihydrolipoyl)lysine <=> CoA + [Dihydrolipoyllysine-residue (2-methylpropanoyl)transferase] S-(2-methylpropanoyl)dihydrolipoyllysine (R02662, EC 2.3.1.168). Catalysed by 2-oxoisovalerate dehydrogenase E2 component (dihydrolipoyl transacylase): RF679_16835.
  L-Phenylalanine <=> Phenethylamine. L-Phenylalanine <=> Phenethylamine + CO2 (R00699, EC 4.1.1.28). Catalysed by aromatic-L-amino-acid/L-tryptophan decarboxylase: RF679_06490.
  L-Phenylalanine <=> L-Tyrosine. Tetrahydrobiopterin + L-Phenylalanine + Oxygen <=> Dihydrobiopterin + L-Tyrosine + H2O (R01795, EC 1.14.16.1). Catalysed by phenylalanine-4-hydroxylase: phhA (RF679_04015).
  Mandelonitrile <=> Prunasin. Prunasin + H2O <=> Mandelonitrile + D-Glucose (R02558, EC 3.2.1.21). Catalysed by beta-glucosidase: RF679_18630.
  Prunasin <=> Amygdalin. Prunasin + D-Glucose <=> Amygdalin + H2O (R02985, EC 3.2.1.21). Catalysed by beta-glucosidase: RF679_18630.
  Quercetin <=> Isoquercitrin. Isoquercitrin + H2O <=> Quercetin + beta-D-Glucose (R13065, EC 3.2.1.21). Catalysed by beta-glucosidase: RF679_18630.
  Itaconate <=> Itaconyl-CoA. ATP + Itaconate + CoA <=> ADP + Orthophosphate + Itaconyl-CoA (R02404, EC 6.2.1.5). Catalysed by succinyl-CoA synthetase alpha subunit: sucD; succinyl-CoA synthetase beta subunit: sucC.
  GDP <=> GTP. GTP + Pyruvate <=> GDP + Phosphoenolpyruvate (R00430, EC 2.7.1.40). Catalysed by pyruvate kinase: pyk.
  Xanthosine 5'-phosphate <=> Xanthosine. Xanthosine 5'-phosphate + H2O <=> Xanthosine + Orthophosphate (R02719, EC 3.1.3.5). Catalysed by 5'/3'-nucleotidase: surE.
  dGTP <=> dGMP. dGTP + H2O <=> dGMP + Diphosphate (R01855, EC 3.6.1.-). Catalysed by XTP/dITP diphosphohydrolase: rdgB (RF679_08165).
  Deoxyguanosine <=> dGMP. dGMP + H2O <=> Deoxyguanosine + Orthophosphate (R01968, EC 3.1.3.5). Catalysed by 5'/3'-nucleotidase: surE.
  Tetrahydrofolate <=> 10-Formyltetrahydrofolate. 10-Formyltetrahydrofolate + H2O <=> Formate + Tetrahydrofolate (R00944, EC 3.5.1.10). Catalysed by formyltetrahydrofolate deformylase: purU (RF679_06940).
  Tetrahydrofolate <=> 5,10-Methenyltetrahydrofolate. 5'-Phosphoribosylglycinamide + 5,10-Methenyltetrahydrofolate + H2O <=> 5'-Phosphoribosyl-N-formylglycinamide + Tetrahydrofolate (R04326, EC 2.1.2.2). Catalysed by phosphoribosylglycinamide formyltransferase 1: purN.
  AMP <=> Adenine. AMP + H2O <=> Adenine + D-Ribose 5-phosphate (R00182, EC 3.2.2.4). Catalysed by pyrimidine/purine-5'-nucleotide nucleosidase: ppnN (RF679_10440).
  Adenosine <=> Adenine. Adenosine + Orthophosphate <=> Adenine + alpha-D-Ribose 1-phosphate (R01561, EC 2.4.2.1). Catalysed by purine-nucleoside/S-methyl-5'-thioadenosine phosphorylase / adenosine deaminase: pgeF.
  dATP <=> dADP. dATP + Pyruvate <=> dADP + Phosphoenolpyruvate (R01138, EC 2.7.1.40). Catalysed by pyruvate kinase: pyk.
  dADP <=> dAMP. ATP + dAMP <=> ADP + dADP (R01547, EC 2.7.4.3). Catalysed by adenylate kinase: adk.
  dAMP <=> Deoxyadenosine. dAMP + H2O <=> Deoxyadenosine + Orthophosphate (R02088, EC 3.1.3.5). Catalysed by 5'/3'-nucleotidase: surE.
  Cob(I)yrinate a,c diamide <=> Adenosyl cobyrinate a,c diamide. Cob(I)yrinate a,c diamide + ATP <=> Adenosyl cobyrinate a,c diamide + Triphosphate (R05220, EC 2.5.1.17). Catalysed by cob(I)alamin adenosyltransferase: cobO.
  Dimethylallyl diphosphate <=> tRNA containing 6-isopentenyladenosine. Dimethylallyl diphosphate + tRNA adenine <=> Diphosphate + tRNA containing 6-isopentenyladenosine (R01122, EC 2.5.1.75). Catalysed by tRNA dimethylallyltransferase: miaA (RF679_13840).
